L-arginine biosynthesis I (via L-ornithine) in an organism or community that the file does not name
Subsystem of ectocyc (bioasp/meneco), a genome-scale metabolic model of an organism or community that the file does not name. It holds 8 reactions.
The model file names no subsystems; reactions are grouped by the subsystem or pathway that their identifiers have in BiGG, VMH, KEGG or MetaCyc, so a group may be only a fragment of its pathway.

reaction | equation | compartment | EC | gene rule | PMID
L-Citrulline:L-aspartate ligase (AMP-forming) | L-aspartate: C4H6NO4 + L-citrulline: C6H13N3O3 + ATP: C10H12N5O13P3 -> H+: H + L-arginino-succinate: C10H17N4O6 + diphosphate: HO7P2 + AMP: C10H12N5O7P | CCO-CYTOSOL | - | - | -
N-(L-Argininosuccinate) arginie-lyase | L-arginino-succinate: C10H17N4O6 -> L-arginine: C6H15N4O2 + fumarate: C4H2O4 | CCO-CYTOSOL | - | - | -
N-Acetyl-L-glutamate-5-semialdehyde:NADP+ 5-oxidoreductase | H+: H + N-acetylglutamyl-phosphate: C7H9NO8P + NADPH: C21H26N7O17P3 -> N-acetyl-L-glutamate 5-semialdehyde: C7H10NO4 + NADP+: C21H25N7O17P3 + phosphate: HO4P | CCO-CYTOSOL | - | - | -
N2-Acetyl-L-ornithine:2-oxoglutarate aminotransferase | L-glutamate: C5H8NO4 + N-acetyl-L-glutamate 5-semialdehyde: C7H10NO4 -> N-acetyl-L-ornithine: C7H14N2O3 + 2-oxoglutarate: C5H4O5 | CCO-CYTOSOL | - | - | -
N2-Acetyl-L-ornithine amidohydrolase | N-acetyl-L-ornithine: C7H14N2O3 + H2O: H2O -> L-ornithine: C5H13N2O2 + acetate: C2H3O2 | CCO-CYTOSOL | - | - | -
Carbon-dioxide:L-glutamine amido-ligase (ADP-forming, | 2 ATP: C10H12N5O13P3 + L-glutamine: C5H10N2O3 + bicarbonate: CHO3 + H2O: H2O -> 2 H+: H + L-glutamate: C5H8NO4 + 2 ADP: C10H12N5O10P2 + phosphate: HO4P + carbamoyl-phosphate: CH2NO5P | CCO-CYTOSOL | - | - | -
Acetyl-CoA:L-glutamate N-acetyltransferase | L-glutamate: C5H8NO4 + acetyl-CoA: C23H34N7O17P3S -> H+: H + N-acetyl-L-glutamate: C7H9NO5 + coenzyme A: C21H32N7O16P3S | CCO-CYTOSOL | - | - | -
ATP:N-acetyl-L-glutamate 5-phosphotransferase | N-acetyl-L-glutamate: C7H9NO5 + ATP: C10H12N5O13P3 -> N-acetylglutamyl-phosphate: C7H9NO8P + ADP: C10H12N5O10P2 | CCO-CYTOSOL | - | - | -